Urea cycle in Lactobacillus johnsonii DPC 6026
Subsystem of AGORA 1.03 Lactobacillus johnsonii DPC 6026, a genome-scale metabolic model of Lactobacillus johnsonii DPC 6026. It holds 4 reactions and 2 genes.

1. Arginase, EC 3.5.3.1
   L-argininium(1+) + H2O -> Ornithine + Urea  (cytosol)
   Genes: 909954.6.peg.993

2. Ornithine Decarboxylase, EC 4.1.1.17
   H+ + Ornithine -> CO2 + Putrescine  (cytosol)
   Genes: 909954.6.peg.1860

3. Spermidine Synthase, EC 2.5.1.16
   S-Adenosylmethioninamine + Putrescine -> 5-Methylthioadenosine + H+ + Spermidine  (cytosol)

4. L-Glutamate 5-Semialdehyde Dehydratase (Spontaneous)
   L-Glutamate 5-semialdehyde -> 1-Pyrroline-5-carboxylate + H2O + H+  (cytosol)

Genes: 909954.6.peg.993, 909954.6.peg.1860